One subsystem of AGORA 1.03 Gemella morbillorum M424, a genome-scale metabolic model of Gemella morbillorum M424: 9 reactions and 12 genes.

1. 4-amino-2-methyl-5-phosphomethylpyrimidine synthetase
   5-amino-1-(5-phospho-D-ribosyl)imidazole + H2O + NAD+ → 4-Amino-2-methyl-5-phosphomethylpyrimidine + 2 Formate + 3 H+ + NADH  (cytosol)

2. phosphomethylpyrimidine kinase, EC 2.7.4.7
   4-Amino-2-methyl-5-phosphomethylpyrimidine + ATP → 2-Methyl-4-amino-5-hydroxymethylpyrimidine diphosphate + ADP  (cytosol)
   Genes: 562982.3.peg.660

3. thiamine-phosphate diphosphorylase, EC 2.5.1.3
   2-Methyl-4-amino-5-hydroxymethylpyrimidine diphosphate + 4-Methyl-5-(2-phosphoethyl)-thiazole + H+ → Diphosphate + Thiamin monophosphate  (cytosol)
   Genes: 562982.3.peg.658

4. thiamine-phosphate kinase, EC 2.7.4.16
   ATP + Thiamin monophosphate → ADP + Thiamine diphosphate  (cytosol)
   Genes: g.2334.peg.1220

5. thiazole phosphate synthesis
   ATP + L-cysteine + 1-deoxy-D-xylulose 5-phosphate + L-tyrosine → 4-Hydroxy-benzyl alcohol + 4-Methyl-5-(2-phosphoethyl)-thiazole + L-alanine + AMP + CO2 + H2O + H+ + Diphosphate  (cytosol)
   Genes: unknown genes and g.2334.peg.85 and unknown gene and (g.2334.peg.256 or g.2334.peg.1072 or g.2334.peg.1100) and unknown gene

6. Thiamin Pyrophosphokinase (Ec 2.7.6.2)
   ATP + Thiamin → AMP + H+ + Thiamine diphosphate  (cytosol)
   Genes: g.2334.peg.1540

7. thiaminase, EC 3.5.99.2
   H2O + Thiamin → 4-Amino-5-hydroxymethyl-2-methylpyrimidine + 4-Methyl-5-(2-hydroxyethyl)-thiazole + H+  (cytosol)
   Genes: g.2334.peg.1511 or (g.2334.peg.1055 or g.2334.peg.271)

8. hydroxymethylpyrimidine kinase (ATP), EC 2.7.1.49
   4-Amino-5-hydroxymethyl-2-methylpyrimidine + ATP → 4-Amino-2-methyl-5-phosphomethylpyrimidine + ADP + H+  (cytosol)
   Genes: 562982.3.peg.660

9. hydroxyethylthiazole kinase, EC 2.7.1.50
   4-Methyl-5-(2-hydroxyethyl)-thiazole + ATP → 4-Methyl-5-(2-phosphoethyl)-thiazole + ADP + H+  (cytosol)
   Genes: g.2334.peg.1222

Subsystem: Thiamine metabolism